One subsystem of Path2Models BMID000000141037, a genome-scale metabolic model of Acidothermus cellulolyticus (strain ATCC 43068 / 11B): 1 reaction and 2 genes.
The model assigns no subsystems; reactions are grouped by the KEGG pathway of their KEGG reaction, so a group may be only a fragment of its pathway. Arrows are two-way because the pipeline did not curate directions.

- (KDO)2-(lauroyl)-lipid IVA + holo-[acyl-carrier protein] ⇌ a dodecanoyl-[acp] + (KDO)2-lipid IVA in the intracellular. R05146 (EC 2.3.1.-), encoded by Acel_1354 or MetaCyc_GIXW_1384_MONOMER.

Subsystem: Lipopolysaccharide biosynthesis